Transport, Inner Membrane in an organism or community that the file does not name
Subsystem of Bacteroides vulgatus ERR1022358 (petemeng/metagenomics-best-practices), a genome-scale metabolic model of an organism or community that the file does not name. It holds 37 reactions.
The model file names no subsystems; reactions are grouped by the subsystem or pathway that their identifiers have in BiGG, VMH, KEGG or MetaCyc, so a group may be only a fragment of its pathway.

- Adenosylcobalamin [periplasm] + ATP [cytosol] + Water [cytosol] → Adenosylcobalamin [cytosol] + ADP [cytosol] + proton [cytosol] + hydrogenphosphate [cytosol]. Adenosylcobalamin transport via ABC system, periplasmatic, no gene assigned.
- L-arabinose [periplasm] + ATP [cytosol] + Water [cytosol] → ADP [cytosol] + L-arabinose [cytosol] + proton [cytosol] + hydrogenphosphate [cytosol]. L-arabinose transport via ABC system, periplasmatic (EC 3.6.3.17), no gene assigned.
- L-arabinose [periplasm] + proton [periplasm] ⇌ L-arabinose [cytosol] + proton [cytosol]. L-arabinose transport via proton symport, periplasmatic, no gene assigned.
- ATP [cytosol] + Cob(I)alamin [periplasm] + Water [cytosol] → ADP [cytosol] + Cob(I)alamin [cytosol] + proton [cytosol] + hydrogenphosphate [cytosol]. Cob(1)alamin transport via ABC system, periplasmatic (EC 3.6.3.33), no gene assigned.
- ATP [cytosol] + L-cysteinylglycine [periplasm] + Water [cytosol] → ADP [cytosol] + L-cysteinylglycine [cytosol] + proton [cytosol] + hydrogenphosphate [cytosol]. L-cysteinylglycine transport via ABC system, periplasmatic, no gene assigned.
- Carbon dioxide [periplasm] ⇌ Carbon dioxide [cytosol]. CO2 Transporter via Diffusion, periplasmatic, no gene assigned.
- chromate [cytosol] + proton [periplasm] ⇌ chromate [periplasm] + proton [cytosol]. chromate transport out via proton antiport, periplasmatic, no gene assigned.
- ATP [cytosol] + crotonobetaine [periplasm] + Water [cytosol] → ADP [cytosol] + crotonobetaine [cytosol] + proton [cytosol] + hydrogenphosphate [cytosol]. Crotono-betaine ABC transport, periplasmatic, no gene assigned.
- meso-2,6-Diaminoheptanedioate [periplasm] + ATP [cytosol] + Water [cytosol] → meso-2,6-Diaminoheptanedioate [cytosol] + ADP [cytosol] + proton [cytosol] + hydrogenphosphate [cytosol]. M-diaminopimelic acid ABC transport, periplasmatic, no gene assigned.
- proton [periplasm] + D-lactate [periplasm] ⇌ proton [cytosol] + D-lactate [cytosol]. D-Lactate Transport via Proton Symport, periplasmatic, no gene assigned.
- galactitol [periplasm] + Phosphoenolpyruvate [cytosol] → Galactitol 1-phosphate [cytosol] + Pyruvate [cytosol]. Galactitol transport via PEP:Pyr PTS, periplasmatic, no gene assigned.
- proton [periplasm] + Pyruvate [periplasm] ⇌ proton [cytosol] + Pyruvate [cytosol]. Transport of Pyruvate Reversible via Proton Symport, periplasmatic, no gene assigned.
- D-Galacturonate [cytosol] + proton [cytosol] ⇌ D-Galacturonate [periplasm] + proton [periplasm]. galacturonate transport in via proton symport, periplasmatic, no gene assigned.
- ATP [cytosol] + D-Galactose [periplasm] + Water [cytosol] → ADP [cytosol] + D-Galactose [cytosol] + proton [cytosol] + hydrogenphosphate [cytosol]. D-galactose transport via ABC system, periplasmatic (EC 3.6.3.17), no gene assigned.
- D-glucuronate [periplasm] + proton [periplasm] ⇌ D-glucuronate [cytosol] + proton [cytosol]. glucuronate transport in via proton symport, periplasmatic, no gene assigned.
- ATP [cytosol] + D-glucose [periplasm] + Water [cytosol] → ADP [cytosol] + D-glucose [cytosol] + proton [cytosol] + hydrogenphosphate [cytosol]. D-glucose transport via ABC system, periplasmatic (EC 3.6.3.17), no gene assigned.
- D-glucose [periplasm] + proton [periplasm] → D-glucose [cytosol] + proton [cytosol]. D-glucose transport in via proton symport, periplasmatic, no gene assigned.
- L-glutamate [periplasm] + proton [periplasm] ⇌ L-glutamate [cytosol] + proton [cytosol]. L-glutamate transport via proton symport, reversible, periplasmatic, no gene assigned.
- ATP [cytosol] + glycine betaine [periplasm] + Water [cytosol] → ADP [cytosol] + glycine betaine [cytosol] + proton [cytosol] + hydrogenphosphate [cytosol]. Glycine betaine transport via ABC system, periplasmatic, no gene assigned.
- Glycerol [cytosol] ⇌ Glycerol [periplasm]. Glycerol Transport via Channel, periplasmatic, no gene assigned.
- Water [periplasm] ⇌ Water [cytosol]. H2O Transport via Diffusion, periplasmatic, no gene assigned.
- ATP [cytosol] + Water [cytosol] + potassium [periplasm] → ADP [cytosol] + proton [periplasm] + potassium [cytosol] + hydrogenphosphate [cytosol]. H+/K+ Gastric/Non-Gastric P-ATPase And ABC ATPase, periplasmatic (EC 3.6.3.10, 3.6.3.12), no gene assigned.
- proton [periplasm] + L-leucine [periplasm] ⇌ proton [cytosol] + L-leucine [cytosol]. L-leucine reversible transport via proton symport, periplasmatic, no gene assigned.
- proton [periplasm] + L-lactate [periplasm] ⇌ proton [cytosol] + L-lactate [cytosol]. L-Lactate Reversible Transport via Proton Symport, periplasmatic, no gene assigned.
- ATP [cytosol] + Water [cytosol] + maltotriose [periplasm] → ADP [cytosol] + proton [cytosol] + maltotriose [cytosol] + hydrogenphosphate [cytosol]. Maltotriose transport via ABC system, periplasmatic (EC 3.6.3), no gene assigned.
- ATP [cytosol] + Water [cytosol] + Maltose [periplasm] → ADP [cytosol] + proton [cytosol] + Maltose [cytosol] + hydrogenphosphate [cytosol]. maltose transport via ABC system, periplasmatic (EC 3.6.3.19), no gene assigned.
- proton [periplasm] + Mn2+ [periplasm] → proton [cytosol] + Mn2+ [cytosol]. manganese transport in via proton symport, periplasmatic, no gene assigned.
- ATP [cytosol] + Water [cytosol] + L-proline [periplasm] → ADP [cytosol] + proton [cytosol] + hydrogenphosphate [cytosol] + L-proline [cytosol]. L-proline transport via ABC system, periplasmatic, no gene assigned.
- ATP [cytosol] + Water [cytosol] + Putrescine [periplasm] → ADP [cytosol] + proton [cytosol] + hydrogenphosphate [cytosol] + Putrescine [cytosol]. Putrescine-ABC transport, periplasmatic (EC 3.6.3.31), no gene assigned.
- proton [periplasm] + L-serine [periplasm] ⇌ proton [cytosol] + L-serine [cytosol]. L-serine reversible transport via proton symport, periplasmatic, no gene assigned.
- ATP [cytosol] + Water [cytosol] + Spermidine [periplasm] → ADP [cytosol] + proton [cytosol] + hydrogenphosphate [cytosol] + Spermidine [cytosol]. spermidine transport via ABC system, periplasmatic (EC 3.6.3.31), no gene assigned.
- proton [periplasm] + L-valine [periplasm] ⇌ proton [cytosol] + L-valine [cytosol]. L-valine reversible transport via proton symport, periplasmatic, no gene assigned.
- proton [periplasm] + Xanthine [periplasm] → proton [cytosol] + Xanthine [cytosol]. xanthine transport in via proton symport, periplasmatic, no gene assigned.
- proton [periplasm] + xanthosine [periplasm] ⇌ proton [cytosol] + xanthosine [cytosol]. Xanthosine transport via proton symport (periplasm), periplasmatic, no gene assigned.
- ATP [cytosol] + Water [cytosol] + aldehydo-D-xylose [periplasm] → ADP [cytosol] + proton [cytosol] + hydrogenphosphate [cytosol] + aldehydo-D-xylose [cytosol]. D-xylose transport via ABC system, periplasmatic, no gene assigned.
- L-asparagine [periplasm] + proton [periplasm] ⇌ L-asparagine [cytosol] + proton [cytosol]. L-asparagine reversible transport via proton symport, periplasmatic, no gene assigned.
- proton [periplasm] + L-tryptophan [periplasm] ⇌ proton [cytosol] + L-tryptophan [cytosol]. L-tryptophan reversible transport via proton symport, periplasmatic, no gene assigned.